Path2Models BMID000000140864: Nitrogen metabolism
Organism: Methylobacterium populi (strain ATCC BAA-705 / NCIMB 13946 / BJ001)
22 reactions and 44 genes.
The model assigns no subsystems; reactions are grouped by the KEGG pathway of their KEGG reaction, so a group may be only a fragment of its pathway. Arrows are two-way because the pipeline did not curate directions.

1. L-Glutamate:ammonia ligase (ADP-forming), EC 6.3.1.2
   H(+) + L-glutamine zwitterion + ADP + phosphate <=> NH4(+) + ATP + L-glutamate  (intracellular)
   Genes: glnT or MPOP_RS11640 or glnA or glnT or MPOP_RS11635 or MetaCyc_GHMI_1614_MONOMER or MetaCyc_GHMI_2380_MONOMER or MetaCyc_GHMI_3962_MONOMER or MetaCyc_GHMI_2379_MONOMER

2. L-Glutamate:NADP+ oxidoreductase (transaminating), EC 1.4.1.13
   H(+) + 2-oxoglutarate + L-glutamine zwitterion + NADPH <=> NADP(+) + 2 L-glutamate  (intracellular)
   Genes: gltB or MPOP_RS17235 or MPOP_RS10140 or MPOP_RS26745 or MetaCyc_GHMI_3521_MONOMER

3. L-glutamate:NAD+ oxidoreductase (transaminating), EC 1.4.1.14
   H(+) + NADH(2-) + 2-oxoglutarate + L-glutamine zwitterion <=> NAD(+) + 2 L-glutamate  (intracellular)
   Genes: gltB or MPOP_RS17235 or MPOP_RS10140 or MPOP_RS26745 or MetaCyc_GHMI_3521_MONOMER

4. L-glutamate:NAD+ oxidoreductase (deaminating), EC 1.4.1.2, 1.4.1.3, 1.4.1.4
   H2O + NAD(+) + L-glutamate <=> H(+) + NADH(2-) + NH4(+) + 2-oxoglutarate  (intracellular)
   Genes: MPOP_RS10140 or gltB or MPOP_RS17235

5. L-Glutamate:NADP+ oxidoreductase (deaminating), EC 1.4.1.13, 1.4.1.2, 1.4.1.3, 1.4.1.4
   H2O + NADP(+) + L-glutamate <=> H(+) + NH4(+) + 2-oxoglutarate + NADPH  (intracellular)
   Genes: MPOP_RS10140 or gltB or MPOP_RS17235 or MetaCyc_GHMI_3521_MONOMER

6. L-glutamate:ferredoxin oxidoreductase (transaminating), EC 1.4.7.1
   2 H(+) + 2 reduced ferredoxin + 2-oxoglutarate + L-glutamine zwitterion <=> 2 oxidized ferredoxin + 2 L-glutamate  (intracellular)
   Genes: MetaCyc_GHMI_1615_MONOMER or MetaCyc_GHMI_3521_MONOMER or MetaCyc_GHMI_3518_MONOMER

7. Ammonia:ferredoxin oxidoreductase, EC 1.7.7.1
   7 H(+) + nitrite + 6 reduced ferredoxin <=> NH4(+) + 6 oxidized ferredoxin + 2 H2O  (intracellular)
   Genes: MPOP_RS24775 or MPOP_RS24780 or MetaCyc_GHMI_5076_MONOMER

8. nitrite:ferredoxin oxidoreductase, EC 1.7.7.2
   nitrite + 2 oxidized ferredoxin + H2O <=> 2 reduced ferredoxin + nitrate  (intracellular)
   Genes: MPOP_RS17000

9. reduced ferredoxin:dinitrogen oxidoreductase (ATP-hydrolysing), EC 1.18.6.1
   8 H(+) + 8 reduced ferredoxin + 16 H2O + 16 ATP + dinitrogen <=> 2 NH4(+) + 8 oxidized ferredoxin + 16 ADP + 16 phosphate + H2  (intracellular)
   Genes: MetaCyc_GHMI_2904_MONOMER or MetaCyc_GHMI_5431_MONOMER

10. Formamide amidohydrolase, EC 3.5.1.49
   formamide + H2O <=> NH4(+) + formate  (intracellular)
   Genes: MPOP_RS05590 or fmdA or MetaCyc_GHMI_771_MONOMER or MetaCyc_GHMI_1142_MONOMER or MetaCyc_GHMI_3622_MONOMER

11. NIRBD-RXN.c, EC 1.6.6.-, 1.7.1.4
   5 H(+) + 3 NADH(2-) + nitrite <=> NH4(+) + 2 H2O + 3 NAD(+)  (intracellular)
   Genes: MPOP_RS24780 or MPOP_RS24775

12. nitrite:NAD+ oxidoreductase, EC 1.17.3.2, 1.7.1.1, 1.7.1.2
   H(+) + NADH(2-) + nitrate <=> nitrite + H2O + NAD(+)  (intracellular)
   Genes: MPOP_RS17000

13. nitrite:acceptor oxidoreductase, EC 1.7.99.4
   nitrite + H2O + an oxidized electron acceptor <=> nitrate + AH2  (intracellular)
   Genes: MPOP_RS17000 or MetaCyc_GHMI_3473_MONOMER

14. nitrite:NADP+ oxidoreductase, EC 1.7.1.1, 1.7.1.2, 1.7.1.3
   H(+) + nitrate + NADPH <=> nitrite + H2O + NADP(+)  (intracellular)
   Genes: MPOP_RS17000

15. Nitrite reductase (NAD(P)H), EC 1.7.1.4
   5 H(+) + nitrite + 3 NADPH <=> NH4(+) + 2 H2O + 3 NADP(+)  (intracellular)
   Genes: MPOP_RS24780 or MPOP_RS24775

16. ammonia:ferricytochrome-c oxidoreductase, EC 1.7.2.2
   6 H(+) + nitrite + 6 ferrocytochrome c <=> NH4(+) + 2 H2O + 6 ferricytochrome c  (intracellular)
   Genes: MPOP_RS24775 or MPOP_RS24780

17. carbamate hydro-lyase, EC 3.5.1.110, 4.2.1.104
   2 H(+) + carbamate <=> CO(2) + NH4(+)  (intracellular)

18. carbonate hydro-lyase (carbon-dioxide-forming), EC 1.6.5.4, 4.2.1.1
   H(+) + bicarbonate <=> CO(2) + H2O  (intracellular)
   Genes: MPOP_RS07650 or MPOP_RS14675 or MetaCyc_GHMI_1547_MONOMER or MetaCyc_GHMI_1098_MONOMER or MetaCyc_GHMI_1259_MONOMER or MetaCyc_GHMI_1567_MONOMER or MetaCyc_GHMI_2999_MONOMER or MetaCyc_GHMI_4764_MONOMER or MetaCyc_GHMI_5074_MONOMER

19. Cyanate C-N-lyase, EC 4.2.1.104
   H(+) + CO(2) + carbamate <=> H(+) + isocyanic acid + bicarbonate  (intracellular)
   Genes: cynS

20. Carbon-dioxide:ammonia ligase (ADP-forming,carbamate-phosphorylating), EC 6.3.4.16
   3 H(+) + carbamoyl phosphate(2-) + 2 ADP + phosphate <=> CO(2) + NH4(+) + H2O + 2 ATP  (intracellular)
   Genes: MetaCyc_GHMI_603_MONOMER or MetaCyc_GHMI_1050_MONOMER

21. Nitrile aminohydrolase, EC 3.5.5.1, 3.5.5.2, 3.5.5.5, 3.5.5.7
   2 H2O + a nitrile <=> NH4(+) + fatty acid anion  (intracellular)
   Genes: MetaCyc_GHMI_56_MONOMER or MetaCyc_GHMI_3532_MONOMER or MetaCyc_GHMI_3830_MONOMER or MetaCyc_GHMI_1601_MONOMER

22. ethylnitronate:oxygen 2-oxidoreductase (nitrite-forming), EC 1.13.12.16
   H(+) + nitrite + H2O + flavin mononucleotide + acetaldehyde <=> FMNH2 + nitroethane + dioxygen  (intracellular)
   Genes: MPOP_RS26090

Genes: gltB, MPOP_RS17235, MPOP_RS10140, MPOP_RS26745, MetaCyc_GHMI_3521_MONOMER, glnT, MPOP_RS11640, glnA, MPOP_RS11635, MetaCyc_GHMI_1614_MONOMER, MetaCyc_GHMI_2380_MONOMER, MetaCyc_GHMI_3962_MONOMER, MetaCyc_GHMI_2379_MONOMER, MPOP_RS05590, fmdA, MetaCyc_GHMI_771_MONOMER, MetaCyc_GHMI_1142_MONOMER, MetaCyc_GHMI_3622_MONOMER, MPOP_RS17000, MetaCyc_GHMI_3473_MONOMER, MPOP_RS26090, MPOP_RS24780, MPOP_RS24775, MetaCyc_GHMI_5076_MONOMER, MPOP_RS07650, MPOP_RS14675, MetaCyc_GHMI_1547_MONOMER, MetaCyc_GHMI_1098_MONOMER, MetaCyc_GHMI_1259_MONOMER, MetaCyc_GHMI_1567_MONOMER, MetaCyc_GHMI_2999_MONOMER, MetaCyc_GHMI_4764_MONOMER, MetaCyc_GHMI_5074_MONOMER, cynS, MetaCyc_GHMI_2904_MONOMER, MetaCyc_GHMI_5431_MONOMER, MetaCyc_GHMI_56_MONOMER, MetaCyc_GHMI_3532_MONOMER, MetaCyc_GHMI_3830_MONOMER, MetaCyc_GHMI_1601_MONOMER, MetaCyc_GHMI_603_MONOMER, MetaCyc_GHMI_1050_MONOMER, MetaCyc_GHMI_1615_MONOMER, MetaCyc_GHMI_3518_MONOMER